SRR9221955.asm1 (Gibbons-Lab/2021_microbiome_course_data): Carbohydrate Metabolism
Organism: an organism or community that the file does not name
10 reactions and 9 genes.
The model file names no subsystems; reactions are grouped by the subsystem or pathway that their identifiers have in BiGG, VMH, KEGG or MetaCyc, so a group may be only a fragment of its pathway.

1. 6-phospho-beta-galactosidase
   H2O + Lactose-6-phosphate ⇌ D-Galactose 6-phosphate + Beta-D-Glucose  (cytosol)
   Genes: k79_126_2

2. ATP D-glucose 6-phosphotransferase
   ATP + Beta-D-Glucose → ADP + Beta D glucose 6 phosphate + H+  (cytosol)
   Genes: k79_110_54

3. Arbutin 6-phosphate glucohydrolase
   Arbutin 6-phosphate + H2O → Beta D glucose 6 phosphate + Hydroquinone  (cytosol)
   Genes: k79_76_7

4. N-acetyl-D-mannosamine kinase
   N-Acetyl-D-mannosamine + ATP → N-Acetyl-D-mannosamine 6-phosphate + ADP + H+  (cytosol)
   Genes: k79_109_101

5. Aldose 1-epimerase, EC 5.1.3.3
   Alpha D-glucose ⇌ D-Glucose  (cytosol)
   Genes: k79_30_49
   MetaNetX MNXR137960

6. Hexokinase (D-glucose:ATP)
   ATP + D-Glucose → ADP + D-Glucose 6-phosphate + H+  (cytosol)
   Genes: k79_110_54

7. Hexokinase (D-fructose:ATP)
   ATP + D-Fructose → ADP + D-Fructose 6-phosphate + H+  (cytosol)
   Genes: k79_168_47

8. Phosphoglycolate phosphatase
   2-Phosphoglycolate + H2O → Glycolate + Phosphate  (cytosol)
   Genes: k79_9_13

9. Ribokinase reversible
   ATP + D-Ribose → ADP + Alpha-D-Ribose 5-phosphate + H+  (cytosol)
   Genes: k79_109_46

10. Tagatose-6-phosphate kinase
   ATP + D-Tagatose 6-phosphate → ADP + D-Tagatose 1,6-biphosphate + H+  (cytosol)
   Genes: k79_126_38

Genes: k79_126_2, k79_76_7, k79_109_101, k79_110_54, k79_30_49, k79_168_47, k79_9_13, k79_109_46, k79_126_38